One subsystem of output_orthofinder_from_ec042 (PaulineGHG/aucomana), a genome-scale metabolic model of an organism or community that the file does not name: 8 reactions and 9 genes.

1. acetylornithine/succinyldiaminopimelate aminotransferase
   2-oxoglutarate + N-acetyl-L-ornithine <-> N-acetyl-L-glutamate 5-semialdehyde + L-glutamate  (cytosol)
   Genes: EcHS_A3556

2. N-acetyl-gamma-glutamyl-phosphate reductase
   N-acetyl-L-glutamate 5-semialdehyde + NADP+ + phosphate <-> H+ + N-acetylglutamyl-phosphate + NADPH  (cytosol)
   Genes: EcHS_A4192

3. acetylglutamate kinase
   N-acetyl-L-glutamate + ATP <-> N-acetylglutamyl-phosphate + ADP  (cytosol)
   Genes: EcHS_A4193

4. amino-acid acetyltransferase (N-acetylglutamate synthase)
   L-glutamate + acetyl-CoA <-> H+ + N-acetyl-L-glutamate + CoA  (cytosol)
   Genes: EcHS_A2964

5. carbamoyl-phosphate synthase
   2 ATP + hydrogencarbonate + L-glutamine + H2O -> L-glutamate + carbamoyl phosphate + 2 ADP + phosphate + 2 H+  (cytosol)
   Genes: (EcHS_A0036) or (EcHS_A0035)

6. acetylornithine deacetylase
   N-acetyl-L-citrulline + H2O -> L-citrulline + acetate  (cytosol)
   Genes: EcHS_A4191

7. argininosuccinate synthetase
   L-aspartate + ATP + L-citrulline -> H+ + L-arginino-succinate + diphosphate + AMP  (cytosol)
   Genes: EcHS_A3364

8. argininosuccinate lyase
   L-arginino-succinate <-> fumarate + L-arginine  (cytosol)
   Genes: EcHS_A4194

Genes: EcHS_A4193, EcHS_A3556, EcHS_A4194, EcHS_A3364, EcHS_A0036, EcHS_A0035, EcHS_A4192, EcHS_A2964, EcHS_A4191

Subsystem: L-arginine biosynthesis III (via N-acetyl-L-citrulline)